Leptolyngbya_sp.O-77 (paromita98/RECONSTRUCTION-OF-GENOME-SCALE-METABOLIC-MODEL): ammonia assimilation cycle III
Organism: an organism or community that the file does not name
5 reactions and 4 genes.

reaction | equation | compartment | EC | gene rule | PMID
D-Glutamine amidohydrolase | H2O + D-Glutamine -> NH3 + D-Glutamate | cytosol | 3.5.1.38, 3.5.1.2 | NZ_AP017367_1_1128060_1127377 and NZ_AP017367_1_3693512_3694132 | -
glutamine synthetase, putative | NH3 + ATP + Undecaprenyl-diphospho-N-acetylmuramoyl-(N-acetylglucosamine)-L-alanyl-D-glutamyl-L-lysyl-D-alanyl-D-alanine -> Phosphate + H+ + ADP + Undecaprenyl-diphospho-N-acetylmuramoyl-(N-acetylglucosamine)-L-alanyl-D-glutaminyl-L-lysyl-D-alanyl-D-alanine | cytosol | 6.3.1.2 | NZ_AP017367_1_2859369_2857960 or NZ_AP017367_1_630445_631713 | -
glutamine synthetase, putative | NH3 + ATP + Undecaprenyl-diphospho-N-acetylmuramoyl--N-acetylglucosamine-L-ala-D-glu-meso-2-6-diaminopimeloyl-D-ala-D-ala -> Phosphate + H+ + ADP + Undecaprenyl-diphospho-N-acetylmuramoyl-(N-acetylglucosamine)-L-alanyl-D-glutaminyl-meso-2,6-diaminopimeloyl-D-alanyl-D-alanine | cytosol | 6.3.1.2 | NZ_AP017367_1_2859369_2857960 or NZ_AP017367_1_630445_631713 | -
L-Glutamate:ammonia ligase (ADP-forming) | NH3 + ATP + L-Glutamate -> Phosphate + H+ + ADP + L-Glutamine | cytosol | 6.3.1.2 | NZ_AP017367_1_2859369_2857960 or NZ_AP017367_1_630445_631713 | -
L-Glutamine amidohydrolase | H2O + L-Glutamine -> NH3 + L-Glutamate | cytosol | 3.5.1.38, 3.5.1.2 | NZ_AP017367_1_1128060_1127377 and NZ_AP017367_1_3693512_3694132 | -